Cardiolipin Biosynthesis CL(22:5(7Z,10Z,13Z,16Z,19Z)/14:0/20:4(5Z,8Z,11Z,14Z)/22:5(7Z,10Z,13Z,16Z,19Z)) (SMP0229878)

Organism: Homo sapiens
Category: Metabolite Pathway / Metabolic

Summary
Cardiolipin (CL) is an important component of the inner mitochondrial membrane where it constitutes about 20% of the total lipid composition. It is essential for the optimal function of numerous enzymes that are involved in mitochondrial energy metabolism (Wikipedia). Cardiolipin biosynthesis occurs mainly in the mitochondria, but there also exists an alternative synthesis route for CDP-diacylglycerol that takes place in the endoplasmic reticulum. This second route may supplement this pathway. All membrane-localized enzymes are coloured dark green in the image. First, dihydroxyacetone phosphate (or glycerone phosphate) from glycolysis is used by the cytosolic enzyme glycerol-3-phosphate dehydrogenase [NAD(+)] to synthesize sn-glycerol 3-phosphate. Second, the mitochondrial outer membrane enzyme glycerol-3-phosphate acyltransferase esterifies an acyl-group to the sn-1 position of sn-glycerol 3-phosphate to form 1-acyl-sn-glycerol 3-phosphate (lysophosphatidic acid or LPA). Third, the enzyme 1-acyl-sn-glycerol-3-phosphate acyltransferase converts LPA into phosphatidic acid (PA or 1,2-diacyl-sn-glycerol 3-phosphate) by esterifying an acyl-group to the sn-2 position of the glycerol backbone. PA is then transferred to the inner mitochondrial membrane to continue cardiolipin synthesis. Fourth, magnesium-dependent phosphatidate cytidylyltransferase catalyzes the conversion of PA into CDP-diacylglycerol. Fifth, CDP-diacylglycerol--glycerol-3-phosphate 3-phosphatidyltransferase synthesizes phosphatidylglycerophosphate (PGP). Sixth, phosphatidylglycerophosphatase and protein-tyrosine phosphatase dephosphorylates PGP to form phosphatidylglycerol (PG). Last, cardiolipin synthase catalyzes the synthesis of cardiolipin by transferring a phosphatidyl group from a second CDP-diacylglycerol to PG. It requires a divalent metal cation cofactor.

Reactions among these elements
1. Dihydroxyacetone phosphate + NADH => Glycerol 3-phosphate + NAD; catalyst: Glycerol-3-phosphate dehydrogenase [NAD(+)], cytoplasmic (GPD1)
2. Clupanodonoyl-CoA + Glycerol 3-phosphate => Coenzyme A + LysoPA(22:5(7Z,10Z,13Z,16Z,19Z)/0:0); catalyst: Glycerol-3-phosphate acyltransferase (GPAM)

Proteins
Glycerol-3-phosphate dehydrogenase [NAD(+)], cytoplasmic (GPD1, P21695); 1-Acyl-sn-glycerol-3-phosphate acyltransferase epsilon (AGPAT5, Q9NUQ2); Phosphatidate cytidylyltransferase 2 (CDS2, O95674); CDP-diacylglycerol--glycerol-3-phosphate 3-phosphatidyltransferase, mitochondrial (PGS1, Q32NB8); Phosphatidylglycerophosphatase and protein-tyrosine phosphatase 1 (PTPMT1, Q8WUK0); Cardiolipin synthase (CRLS1, Q9UJA2); Glycerol-3-phosphate acyltransferase

Genes in the diagram
GPAM

Metabolites
CDP-DG(20:4(5Z,8Z,11Z,14Z)/22:5(7Z,10Z,13Z,16Z,19Z)); Clupanodonoyl-CoA; Coenzyme A; Cytidine monophosphate; Cytidine triphosphate; Dihydroxyacetone phosphate; Glycerol 3-phosphate; Hydrogen Ion; LysoPA(22:5(7Z,10Z,13Z,16Z,19Z)/0:0); NAD; NADH; PA(22:5(7Z,10Z,13Z,16Z,19Z)/14:0); PG(16:0/16:0); Phosphate; Pyrophosphate; Tetradecanoyl-CoA ; Water

References
PMID 16678169, PMID 21173190, PMID 22409430, PMID 18238778, PMID 24549054, PMID 7772607, PMID 14702039, PMID 17974005